Cardiolipin Biosynthesis CL(18:2(9Z,12Z)/20:5(5Z,8Z,11Z,14Z,17Z)/18:2(9Z,12Z)/20:2(11Z,14Z)) (SMP0658430)

Organism: Rattus norvegicus
Category: Metabolite Pathway / Metabolic

Summary:
Cardiolipin (CL) is an important component of the inner mitochondrial membrane where it constitutes about 20% of the total lipid composition. It is essential for the optimal function of numerous enzymes that are involved in mitochondrial energy metabolism (Wikipedia). Cardiolipin biosynthesis occurs mainly in the mitochondria, but there also exists an alternative synthesis route for CDP-diacylglycerol that takes place in the endoplasmic reticulum. This second route may supplement this pathway. All membrane-localized enzymes are coloured dark green in the image. First, dihydroxyacetone phosphate (or glycerone phosphate) from glycolysis is used by the cytosolic enzyme glycerol-3-phosphate dehydrogenase [NAD(+)] to synthesize sn-glycerol 3-phosphate. Second, the mitochondrial outer membrane enzyme glycerol-3-phosphate acyltransferase esterifies an acyl-group to the sn-1 position of sn-glycerol 3-phosphate to form 1-acyl-sn-glycerol 3-phosphate (lysophosphatidic acid or LPA). Third, the enzyme 1-acyl-sn-glycerol-3-phosphate acyltransferase converts LPA into phosphatidic acid (PA or 1,2-diacyl-sn-glycerol 3-phosphate) by esterifying an acyl-group to the sn-2 position of the glycerol backbone. PA is then transferred to the inner mitochondrial membrane to continue cardiolipin synthesis. Fourth, magnesium-dependent phosphatidate cytidylyltransferase catalyzes the conversion of PA into CDP-diacylglycerol. Fifth, CDP-diacylglycerol--glycerol-3-phosphate 3-phosphatidyltransferase synthesizes phosphatidylglycerophosphate (PGP). Sixth, phosphatidylglycerophosphatase and protein-tyrosine phosphatase dephosphorylates PGP to form phosphatidylglycerol (PG). Last, cardiolipin synthase catalyzes the synthesis of cardiolipin by transferring a phosphatidyl group from a second CDP-diacylglycerol to PG. It requires a divalent metal cation cofactor.

References:
PMID 15057822, PMID 22673903, PMID 15489334, PMID 15632090